One subsystem of C_beijerinckii_791 (DriesClose/Validation-PaRMMoSaHN), a genome-scale metabolic model of an organism or community that the file does not name: 16 reactions and 4 genes.

reaction | equation | compartment | EC | gene rule | PMID
Adenosine 5'-monophosphate phosphohydrolase | H2O + AMP → Phosphate + Adenosine | cytosol | 3.1.3.5 | HFBJIN_05475 | -
Cytidine-5'-monophosphate phosphohydrolase | H2O + CMP → Phosphate + Cytidine | cytosol | 3.1.3.5 | HFBJIN_05475 | -
Uridine 5'-monophosphate phosphohydrolase | H2O + UMP → Phosphate + Uridine | cytosol | 3.1.3.5 | HFBJIN_05475 | -
Inosine 5'-monophosphate phosphohydrolase | H2O + IMP → Phosphate + Inosine | cytosol | 3.1.3.5 | HFBJIN_05475 | -
Guanosine 5'-monophosphate phosphohydrolase | H2O + GMP → Phosphate + Guanosine | cytosol | 3.1.3.5 | HFBJIN_05475 | -
Thymidylate 5'-phosphohydrolase | H2O + dTMP → Phosphate + Thymidine | cytosol | 3.1.3.5 | HFBJIN_05475 | -
2'-Deoxycytidine 5'-monophosphate phosphohydrolase | H2O + dCMP → Phosphate + Deoxycytidine | cytosol | 3.1.3.5 | HFBJIN_05475 | -
hypoxanthine:NAD+ oxidoreductase | H2O + NAD + HYXN ⇌ H+ + NADH + XAN | cytosol | 1.17.1.4 | HFBJIN_10310 or HFBJIN_10320 or HFBJIN_10325 | -
2'-Deoxyguanosine 5'-monophosphate phosphohydrolase | H2O + dGMP → Phosphate + Deoxyguanosine | cytosol | 3.1.3.5 | HFBJIN_05475 | -
2'-Deoxyadenosine 5'-monophosphate phosphohydrolase | H2O + dAMP → Phosphate + Deoxyadenosine | cytosol | 3.1.3.5 | HFBJIN_05475 | -
2'-Deoxyuridine 5'-monophosphate phosphohydrolase | H2O + dUMP → Phosphate + Deoxyuridine | cytosol | 3.1.3.5 | HFBJIN_05475 | -
Nicotinamide ribonucleotide phosphohydrolase | H2O + Nicotinamide ribonucleotide → Phosphate + N-Ribosylnicotinamide | cytosol | 3.1.3.5 | HFBJIN_05475 | -
Xanthosine 5'-phosphate phosphohydrolase | H2O + XMP → Phosphate + Xanthosine | cytosol | 3.1.3.5 | HFBJIN_05475 | -
Nicotinate D-ribonucleotide phosphohydrolase | H2O + Nicotinate ribonucleotide → Phosphate + Nicotinate D-ribonucleoside | cytosol | 3.1.3.5 | HFBJIN_05475 | -
5'-ribonucleotide phosphohydrolase | H2O + 5'-Ribonucleotide → Phosphate + H+ + Ribonucleoside | cytosol | 3.1.3.5 | HFBJIN_05475 | -
5'-nucleotidase (dIMP) | H2O + dIMP → Phosphate + Deoxyinosine | cytosol | 3.1.3.5 | HFBJIN_05475 | -

Subsystem: guanosine nucleotides degradation I